Oxidative phosphorylation - Mycoplasmoides gallisepticum NC06_2006.080-5-2P
KEGG pathway mgn00190
Organism: Mycoplasmoides gallisepticum NC06_2006.080-5-2P (Prokaryotes > Bacteria > Mycoplasmatota > Mycoplasmoides)
The steps and any description are KEGG's general ones. This genome's genes are matched to them by orthology.
Class: Metabolism > Energy metabolism

Genes
atpA (HFMG06NCA_2260): ATP synthase F1 subunit alpha [K02111; EC 7.1.2.2, 7.2.2.1]
aptA (HFMG06NCA_4971): F0F1 ATP synthase subunit alpha [K02111; EC 7.1.2.2, 7.2.2.1]
atpD (HFMG06NCA_2278): ATP synthase F1 subunit beta [K02112; EC 7.1.2.2, 7.2.2.1]
atpD (HFMG06NCA_5292): F0F1 ATP synthase subunit beta domain protein [K02112; EC 7.1.2.2, 7.2.2.1]
atpG (HFMG06NCA_2269): ATP synthase F1 gamma chain [K02115]
atpH (HFMG06NCA_2255): ATP synthase F1 delta chain [K02113]
atpC (HFMG06NCA_2291): ATP synthase F1 epsilon chain [K02114]
atpB (HFMG06NCA_2243): ATP synthase F0 a chain [K02108]
atpF (HFMG06NCA_2251): ATP synthase [K02109]
atpE (HFMG06NCA_2250): ATP synthase [K02110]

Modules complete in this genome
F-type ATPase, prokaryotes and chloroplasts (M00157)
